GCA_003479805.1 (dienerlab/2026_strain_course): formaldehyde assimilation II (assimilatory RuMP Cycle)
Organism: an organism or community that the file does not name
23 reactions and 5 genes.

- D-Ribulose5-phosphate ⇌ D-Xylulose5-phosphate in the cytosol. D-Ribulose-5-phosphate 3-epimerase (EC 5.1.3.1), encoded by QUHV01000008_1_20.
- ATP + Sedoheptulose7-phosphate → H+ + ADP + Sedoheptulose 1,7-bisphosphate in the cytosol. ATP:Sedoheptulose 7-phosphate 1-phosphotransferase (EC 2.7.1.11), encoded by QUHV01000005_1_32.
- Sedoheptulose 1,7-bisphosphate ⇌ Glycerone-phosphate + D-Erythrose4-phosphate in the cytosol. Sedoheptulose 1,7-bisphosphate D-glyceraldehyde-3-phosphate-lyase (EC 4.1.2.13), encoded by QUHV01000001_1_228 or QUHV01000011_1_62.
- D-fructose-1,6-bisphosphate ⇌ Glycerone-phosphate + Glyceraldehyde3-phosphate in the cytosol. D-fructose-1,6-bisphosphate D-glyceraldehyde-3-phosphate-lyase (glycerone-phosphate-forming) (EC 4.1.2.13), encoded by QUHV01000001_1_228 or QUHV01000011_1_62.
- D-fructose-1-phosphate ⇌ Glycerone-phosphate + D-Glyceraldehyde in the cytosol. D-Fructose 1-phosphate D-glyceraldehyde-3-phosphate-lyase (EC 4.1.2.13), encoded by QUHV01000001_1_228 or QUHV01000011_1_62.
- 1,6-di-O-phosphonato-beta-D-fructofuranose ⇌ Glycerone-phosphate + Glyceraldehyde3-phosphate in the cytosol. beta-D-fructose-1,6-bisphosphate D-glyceraldehyde-3-phosphate-lyase (glycerone-phosphate-forming) (EC 4.1.2.13), encoded by QUHV01000001_1_228 or QUHV01000011_1_62.
- Glyceraldehyde3-phosphate + Sedoheptulose7-phosphate ⇌ D-fructose-6-phosphate + D-Erythrose4-phosphate in the cytosol. sedoheptulose-7-phosphate:D-glyceraldehyde-3-phosphate glyceronetransferase (EC 2.2.1.2), encoded by QUHV01000004_1_18.
- ATP + D-fructose-6-phosphate → H+ + ADP + D-fructose-1,6-bisphosphate in the cytosol. ATP:D-fructose-6-phosphate 1-phosphotransferase (EC 2.7.1.11), encoded by QUHV01000005_1_32.
- CTP + D-fructose-6-phosphate → H+ + CDP + D-fructose-1,6-bisphosphate in the cytosol. CTP:D-fructose-6-phosphate 1-phosphotransferase (EC 2.7.1.11), encoded by QUHV01000005_1_32.
- UTP + D-fructose-6-phosphate → H+ + UDP + D-fructose-1,6-bisphosphate in the cytosol. UTP:D-fructose-6-phosphate 1-phosphotransferase (EC 2.7.1.11), encoded by QUHV01000005_1_32.
- ITP + D-fructose-6-phosphate → H+ + IDP + D-fructose-1,6-bisphosphate in the cytosol. ITP:D-fructose-6-phosphate 1-phosphotransferase (EC 2.7.1.11), encoded by QUHV01000005_1_32.
- CTP + Sedoheptulose7-phosphate → H+ + CDP + Sedoheptulose 1,7-bisphosphate in the cytosol. CTP:Sedoheptulose 7-phosphate 1-phosphotransferase (EC 2.7.1.11), encoded by QUHV01000005_1_32.
- UTP + Sedoheptulose7-phosphate → H+ + UDP + Sedoheptulose 1,7-bisphosphate in the cytosol. UTP:Sedoheptulose 7-phosphate 1-phosphotransferase (EC 2.7.1.11), encoded by QUHV01000005_1_32.
- ITP + Sedoheptulose7-phosphate → H+ + IDP + Sedoheptulose 1,7-bisphosphate in the cytosol. ITP:Sedoheptulose 7-phosphate 1-phosphotransferase (EC 2.7.1.11), encoded by QUHV01000005_1_32.
- ATP + D-Tagatose 6-phosphate → H+ + ADP + D-Tagatose 1,6-biphosphate in the cytosol. ATP:D-tagatose-6-phosphate 1-phosphotransferase (EC 2.7.1.11), encoded by QUHV01000005_1_32.
- CTP + D-Tagatose 6-phosphate → H+ + CDP + D-Tagatose 1,6-biphosphate in the cytosol. CTP:D-Tagatose 6-phosphate 1-phosphotransferase (EC 2.7.1.11), encoded by QUHV01000005_1_32.
- UTP + D-Tagatose 6-phosphate → H+ + UDP + D-Tagatose 1,6-biphosphate in the cytosol. UTP:D-Tagatose 6-phosphate 1-phosphotransferase (EC 2.7.1.11), encoded by QUHV01000005_1_32.
- ITP + D-Tagatose 6-phosphate → H+ + IDP + D-Tagatose 1,6-biphosphate in the cytosol. ITP:D-Tagatose 6-phosphate 1-phosphotransferase (EC 2.7.1.11), encoded by QUHV01000005_1_32.
- CTP + 6-O-phosphonato-beta-D-fructofuranose → H+ + CDP + 1,6-di-O-phosphonato-beta-D-fructofuranose in the cytosol. CTP:D-fructose-6-phosphate 1-phosphotransferase (EC 2.7.1.11), encoded by QUHV01000005_1_32.
- UTP + 6-O-phosphonato-beta-D-fructofuranose → H+ + UDP + 1,6-di-O-phosphonato-beta-D-fructofuranose in the cytosol. UTP:D-fructose-6-phosphate 1-phosphotransferase (EC 2.7.1.11), encoded by QUHV01000005_1_32.
- ITP + 6-O-phosphonato-beta-D-fructofuranose → H+ + IDP + 1,6-di-O-phosphonato-beta-D-fructofuranose in the cytosol. ITP:D-fructose-6-phosphate 1-phosphotransferase (EC 2.7.1.11), encoded by QUHV01000005_1_32.
- ATP + 6-O-phosphonato-beta-D-fructofuranose → H+ + ADP + 1,6-di-O-phosphonato-beta-D-fructofuranose in the cytosol. ATP:D-fructose-6-phosphate 1-phosphotransferase (EC 2.7.1.11), encoded by QUHV01000005_1_32.
- L-ribulose-5-phosphate ⇌ L-Xylulose 5-phosphate in the cytosol. Ribulose Phosphate 3 Epimerase (EC 5.1.3.1), encoded by QUHV01000008_1_20.

Genes: QUHV01000005_1_32, QUHV01000001_1_228, QUHV01000011_1_62, QUHV01000008_1_20, QUHV01000004_1_18